AGORA2 Veillonella sp 6 1 27: Methionine and cysteine metabolism
Organism: Veillonella sp 6 1 27
19 reactions and 19 genes.

- O-Acetyl-L-homoserine + Reduced thioredoxin + thiosulfate(2-) ⇌ Acetate + H+ + L-homocysteine + Sulfite + Oxidized thioredoxin in the cytosol. O-Acetyl-L-homoserine acetate-lyase (EC 2.5.1.49), encoded by 450749.3.peg.1536.
- O-Acetyl-L-serine + Reduced thioredoxin + thiosulfate(2-) ⇌ Acetate + L-cysteine + H+ + Sulfite + Oxidized thioredoxin in the cytosol. cysteine synthase (Thiosulfate) (EC 2.5.1.47), encoded by 450749.3.peg.1158 or 450749.3.peg.1664.
- L-cysteine + H2O → Hydrogen sulfide + Ammonium + Pyruvate in the cytosol. Cysteine Desulfhydrase (EC 4.4.1.1), no gene assigned.
- O-Acetyl-L-homoserine + Hydrogen sulfide → Acetate + H+ + L-homocysteine in the cytosol. O-acetylhomoserine (thiol)-lyase (EC 2.5.1.49), encoded by 450749.3.1536.peg.
- S-Adenosyl-L-homocysteine + H2O ⇌ Adenosine + L-homocysteine in the cytosol. Adenosylhomocysteinase (EC 3.3.1.1), encoded by 450749.3.peg.332.
- L-homocysteine + L-serine → L-cystathionine + H2O in the cytosol. Cystathionine Beta-Synthase (EC 4.2.1.22), encoded by 450749.3.1158_5.peg or 450749.3.1664_5.peg.
- L-cystathionine + H2O → L-homocysteine + Ammonium + Pyruvate in the cytosol. cystathionine b-lyase (EC 4.4.1.8), encoded by 450749.3.1538_18.peg or 450749.3.984_18.peg.
- S-Adenosyl-L-methionine + L-homocysteine → S-Adenosyl-L-homocysteine + H+ + L-methionine in the cytosol. homocysteine S-methyltransferase (EC 2.1.1.10), encoded by 450749.3.1448.peg.
- ATP + H2O + L-methionine → S-Adenosyl-L-methionine + phosphate + Diphosphate in the cytosol. Methionine Adenosyltransferase (EC 2.5.1.6), encoded by 450749.3.peg.232.
- L-Methionine Sulfoxide + Reduced thioredoxin ⇌ H2O + L-methionine + Oxidized thioredoxin in the cytosol. L-methionine-S-oxide reductase, reversible (EC 1.8.4.13, 1.8.4.14), encoded by 450749.3.peg.22.
- 5-Methyltetrahydrofolate + L-homocysteine → H+ + L-methionine + 5,6,7,8-Tetrahydrofolate in the cytosol. Methionine Synthase (EC 2.1.1.13), encoded by 450749.3.855.peg.
- L-cysteine + O-Succinyl-L-homoserine ⇌ L-cystathionine + H+ + Succinate in the cytosol. O-succinylhomoserine lyase reversible (EC 4.2.99.9), encoded by 450749.3.peg.1539.
- O-Acetyl-L-serine + Hydrogen sulfide → Acetate + L-cysteine + H+ in the cytosol. cysteine synthase (EC 2.5.1.47), encoded by 450749.3.1158_5.peg or 450749.3.1664_5.peg.
- O-Acetyl-L-homoserine + L-cysteine → Acetate + L-cystathionine + H+ in the cytosol. O-Acetyl-L-homoserine succinate-lyase (adding cysteine) (EC 2.5.1.48), encoded by 450749.3.1539.peg.
- Hydrogen sulfide + O-Succinyl-L-homoserine → H+ + L-homocysteine + Succinate in the cytosol. O-succinylhomoserine lyase (H2S), irreversible (EC 4.2.99.9), encoded by 450749.3.peg.1539.
- L-homoserine + Succinyl-CoA → CoA + O-Succinyl-L-homoserine in the cytosol. homoserine O-succinyltransferase (EC 2.3.1.46), encoded by 450749.3.1537.peg.
- H2O + O-Succinyl-L-homoserine → 2-Oxobutanoate + H+ + Ammonium + Succinate in the cytosol. O-succinylhomoserine lyase (elimination), encoded by 450749.3.peg.1539.
- Acetyl-CoA + L-serine → O-Acetyl-L-serine + CoA in the cytosol. Serine acetyltransferase (EC 2.3.1.30), encoded by 450749.3.1663_1.peg.
- L-serine → Ammonium + Pyruvate in the cytosol. L-Serine Ammonia-Lyase Ec:4.3.1.17, encoded by 450749.3.peg.1210 and 450749.3.peg.1211.

Genes: 450749.3.peg.332, 450749.3.1536.peg, 450749.3.peg.1536, 450749.3.1158_5.peg, 450749.3.1664_5.peg, 450749.3.peg.1158, 450749.3.peg.1664, 450749.3.1538_18.peg, 450749.3.984_18.peg, 450749.3.1448.peg, 450749.3.1537.peg, 450749.3.peg.232, 450749.3.1539.peg, 450749.3.855.peg, 450749.3.peg.22, 450749.3.1663_1.peg, 450749.3.peg.1539, 450749.3.peg.1210, 450749.3.peg.1211